Pentose phosphate pathway in Escherichia coli O26 H11 str CVM10021
Subsystem of AGORA2 Escherichia coli O26 H11 str CVM10021, a genome-scale metabolic model of Escherichia coli O26 H11 str CVM10021, version 2.01. It holds 27 reactions and 22 genes.

- 5-Dehydro-D-gluconate + proton + Nicotinamide adenine dinucleotide phosphate - reduced <=> D-gluconate + Nicotinamide adenine dinucleotide phosphate in the cytosol. 5-dehydro-D-gluconate reductase (EC 1.1.1.69), no gene assigned.
- ATP + D-gluconate => 6-Phospho-D-gluconate + ADP + proton in the cytosol. gluconokinase (EC 2.7.1.12), encoded by BC55_RS10800.
- 6-Phospho-D-gluconate => 2-Dehydro-3-deoxy-D-gluconate 6-phosphate + Water in the cytosol. 6-phosphogluconate dehydratase (EC 4.2.1.12), encoded by 1165950.3.1587_2.peg.
- 2-Dehydro-3-deoxy-D-gluconate 6-phosphate => Glyceraldehyde 3-phosphate + Pyruvate in the cytosol. 2-dehydro-3-deoxy-phosphogluconate aldolase (EC 4.1.2.14), no gene assigned.
- 2-deoxy-D-ribose 5-phosphate(2-) <=> Acetaldehyde + Glyceraldehyde 3-phosphate in the cytosol. 2-Deoxy-D-ribose-5-phosphate acetaldehyde-lyase (EC 4.1.2.4), encoded by BC55_RS12970.
- Glyceraldehyde 3-phosphate + Sedoheptulose 7-phosphate <=> D-Erythrose 4-phosphate + D-Fructose 6-phosphate in the cytosol. Transaldolase (EC 2.2.1.2), encoded by 1165950.3.2860_41.peg or 1165950.3.442_41.peg.
- Sedoheptulose 1,7-bisphosphate <=> Dihydroxyacetone phosphate + D-Erythrose 4-phosphate in the cytosol. Sedoheptulose 1,7-bisphosphate D-glyceraldehyde-3-phosphate-lyase (EC 4.1.2.13), encoded by (BC55_RS33620 or BC55_RS24225) or BC55_RS13305.
- D-Erythrose 4-phosphate + D-xylulose 5-phosphate(2-) <=> D-Fructose 6-phosphate + Glyceraldehyde 3-phosphate in the cytosol. Transketolase (EC 2.2.1.1), encoded by 1165950.3.441_42.peg or 1165950.3.663_42.peg.
- alpha-D-Ribose 5-phosphate + D-xylulose 5-phosphate(2-) <=> Glyceraldehyde 3-phosphate + Sedoheptulose 7-phosphate in the cytosol. Transketolase (EC 2.2.1.1), encoded by 1165950.3.441_42.peg or 1165950.3.663_42.peg.
- ATP + Sedoheptulose 7-phosphate => ADP + proton + Sedoheptulose 1,7-bisphosphate in the cytosol. ATPSedoheptulose 7-phosphate 1-phosphotransferase (EC 2.7.1.11), encoded by BC55_RS12745.
- 6-Phospho-D-gluconate + Nicotinamide adenine dinucleotide phosphate => Carbon dioxide + Nicotinamide adenine dinucleotide phosphate - reduced + D-ribulose 5-phosphate(2-) in the cytosol. Phosphogluconate Dehydrogenase (EC 1.1.1.351, 1.1.1.44), encoded by 1165950.3.2255_18.peg.
- D-ribulose 5-phosphate(2-) <=> D-xylulose 5-phosphate(2-) in the cytosol. Ribulose 5-Phosphate 3-Epimerase (EC 5.1.3.1), encoded by BC55_RS11055.
- alpha-D-Ribose 5-phosphate <=> D-ribulose 5-phosphate(2-) in the cytosol. Ribose-5-Phosphate Isomerase (EC 5.3.1.6), encoded by 1165950.3.100_40.peg.
- ATP + 2-deoxy-D-ribose => 2-deoxy-D-ribose 5-phosphate(2-) + ADP + proton in the cytosol. Deoxyribokinase (EC 2.7.1.15), encoded by BC55_RS25920.
- 2-Deoxy-D-ribose 1-phosphate <=> 2-deoxy-D-ribose 5-phosphate(2-) in the cytosol. 2-Deoxy-D-Ribose 1-Phosphate 1, 5-Phosphomutase Ec:5.4.2.7, encoded by BC55_RS12980.
- D-Glucose 6-phosphate + Nicotinamide adenine dinucleotide phosphate => 6-phospho-D-glucono-1,5-lactone + proton + Nicotinamide adenine dinucleotide phosphate - reduced in the cytosol. glucose 6-phosphate dehydrogenase, encoded by BC55_RS19545.
- 6-phospho-D-glucono-1,5-lactone + Water => 6-Phospho-D-gluconate + proton in the cytosol. 6-Phosphogluconolactonase (EC 3.1.1.31), encoded by 1165950.3.4141_32.peg.
- D-glucose [periplasm] + Water [periplasm] + Ubiquinone-8 [cytosol] => D-gluconate [periplasm] + proton [periplasm] + Ubiquinol-8 [cytosol]. Glucose dehydrogenase (ubiquinone-8 as acceptor), periplasmatic, no gene assigned.
- beta D-glucose + Menaquinone 8 <=> Gluconolactone + Menaquinol 8 in the cytosol. beta-D-Glucose:quinone 1-oxoreductase (menaquinone), encoded by 1165950.3.802_17.peg.
- beta D-glucose + Ubiquinone-8 => Gluconolactone + Ubiquinol-8 in the cytosol. beta-D-Glucose:quinone 1-oxoreductase (ubiquinone), irreversible, encoded by 1165950.3.802_17.peg.
- 5-Dehydro-D-gluconate + proton + Nicotinamide adenine dinucleotide - reduced <=> L-Idonate + Nicotinamide adenine dinucleotide in the cytosol. L-idonate 5-dehydrogenase (EC 1.1.1.264), no gene assigned.
- alpha-D-Ribose 1-phosphate <=> alpha-D-Ribose 5-phosphate in the cytosol. Phosphopentomutase (EC 5.4.2.-, 5.4.2.2, 5.4.2.7), encoded by BC55_RS12980.
- ATP + alpha-D-Ribose 5-phosphate <=> AMP + proton + 5-Phospho-alpha-D-ribose 1-diphosphate in the cytosol. Phosphoribosylpyrophosphate Synthetase (EC 2.7.6.1), encoded by BC55_RS05985.
- ATP + D-ribose => ADP + proton + alpha-D-Ribose 5-phosphate in the cytosol. Ribokinase (EC 2.7.1.15), encoded by BC55_RS25920.
- ATP + D-ribulose => ADP + proton + D-ribulose 5-phosphate(2-) in the cytosol. D-Ribulokinase (EC 2.7.1.47), encoded by BC55_RS11345.
- ATP + L-Ribulose => ADP + proton + L-Ribulose 5-phosphate in the cytosol. L-ribulokinase (L-ribulose) (EC 2.7.1.16), encoded by BC55_RS11345.
- ATP + D-xylulose => ADP + proton + D-xylulose 5-phosphate(2-) in the cytosol. Xylulokinase (EC 2.7.1.17), encoded by BC55_RS16930.